A KEGG organism pathway
Organism: Aeromonas bestiarum (Prokaryotes > Bacteria > other Gammaproteobacteria > Aeromonas)
Derived from the reference map by orthology, which does not show that the pathway is active here.

Reaction sequence 1:
1) ADP => dADP. dADP + Thioredoxin disulfide + H2O <=> Thioredoxin + ADP (R02017, EC 1.17.4.1). Catalysed by ribonucleoside-diphosphate reductase alpha chain: IU367_03910, nrdA (IU367_10340); ribonucleoside-diphosphate reductase beta chain: nrdB (IU367_10335).
2) dADP <=> dATP. ATP + dADP <=> ADP + dATP (R01137, EC 2.7.4.6). Catalysed by nucleoside-diphosphate kinase: ndk (IU367_13125).
3) New starting compound: GDP => dGDP. dGDP + Thioredoxin disulfide + H2O <=> GDP + Thioredoxin (R02019, EC 1.17.4.1). Catalysed by ribonucleoside-diphosphate reductase alpha chain: IU367_03910, nrdA; ribonucleoside-diphosphate reductase beta chain: nrdB.
4) dGDP <=> dGTP. ATP + dGDP <=> ADP + dGTP (R01857, EC 2.7.4.6). Catalysed by nucleoside-diphosphate kinase: ndk.
5) New starting compound: CDP => dCDP. dCDP + Thioredoxin disulfide + H2O <=> Thioredoxin + CDP (R02024, EC 1.17.4.1). Catalysed by ribonucleoside-diphosphate reductase alpha chain: IU367_03910, nrdA; ribonucleoside-diphosphate reductase beta chain: nrdB.
6) dCDP <=> dCTP. ATP + dCDP <=> ADP + dCTP (R02326, EC 2.7.4.6). Catalysed by nucleoside-diphosphate kinase: ndk.
7) New starting compound: UDP <=> dUDP. dUDP + Thioredoxin disulfide + H2O <=> Thioredoxin + UDP (R02018, EC 1.17.4.1). Catalysed by ribonucleoside-diphosphate reductase alpha chain: IU367_03910, nrdA; ribonucleoside-diphosphate reductase beta chain: nrdB.
8) dUDP <=> dUTP. ATP + dUDP <=> ADP + dUTP (R02331, EC 2.7.4.6). Catalysed by nucleoside-diphosphate kinase: ndk.

Reaction sequence 2:
1) UDP <=> dUDP. Reaction R02018 (IU367_03910, nrdA, nrdB), as in step 7 of reaction sequence 1.
2) dUDP <=> dUTP. Reaction R02331 (ndk), as in step 8 of reaction sequence 1.
3) dUTP => dUMP. dUTP + H2O <=> dUMP + Diphosphate (R02100, EC 3.6.1.23). Catalysed by dUTP diphosphatase: dut (IU367_00440).
4) dUMP => dTMP. dUMP + 5,10-Methylenetetrahydrofolate <=> Dihydrofolate + dTMP (R02101, EC 2.1.1.45). Catalysed by thymidylate synthase: thyA (IU367_18360).
5) dTMP => dTDP. ATP + dTMP <=> ADP + dTDP (R02094, EC 2.7.4.9). Catalysed by dTMP kinase: IU367_11010.
6) dTDP <=> dTTP. ATP + dTDP <=> ADP + dTTP (R02093, EC 2.7.4.6). Catalysed by nucleoside-diphosphate kinase: ndk.

Reaction sequence 3:
1) IMP => Xanthosine 5'-phosphate. IMP + NAD+ + H2O <=> Xanthosine 5'-phosphate + NADH + H+ (R01130, EC 1.1.1.205). Catalysed by IMP dehydrogenase: guaB (IU367_12315).
2) Xanthosine 5'-phosphate => GMP. ATP + Xanthosine 5'-phosphate + Ammonia <=> AMP + Diphosphate + GMP (R01230, EC 6.3.5.2). Catalysed by GMP synthase (glutamine-hydrolysing): guaA (IU367_12310). Alternatively: ATP + Xanthosine 5'-phosphate + L-Glutamine + H2O <=> AMP + Diphosphate + GMP + L-Glutamate (R01231, EC 6.3.5.2). Catalysed by GMP synthase (glutamine-hydrolysing): guaA.
3) GMP <=> GDP. ATP + GMP <=> ADP + GDP (R00332, EC 2.7.4.8). Catalysed by guanylate kinase: gmk (IU367_00220).
4) GDP <=> GTP. ATP + GDP <=> ADP + GTP (R00330, EC 2.7.4.6). Catalysed by nucleoside-diphosphate kinase: ndk.

Reaction sequence 4:
1) UMP <=> UDP. ATP + UMP <=> ADP + UDP (R00158, EC 2.7.4.22). Catalysed by uridylate kinase: pyrH (IU367_16090).
2) UDP <=> UTP. ATP + UDP <=> ADP + UTP (R00156, EC 2.7.4.6). Catalysed by nucleoside-diphosphate kinase: ndk.
3) UTP => CTP. ATP + UTP + Ammonia <=> ADP + Orthophosphate + CTP (R00571, EC 6.3.4.2). Catalysed by CTP synthase: pyrG (IU367_17640). Alternatively: ATP + UTP + L-Glutamine + H2O <=> ADP + Orthophosphate + CTP + L-Glutamate (R00573, EC 6.3.4.2). Catalysed by CTP synthase: pyrG.
4) CTP <=> CDP. ATP + CDP <=> ADP + CTP (R00570, EC 2.7.4.6). Catalysed by nucleoside-diphosphate kinase: ndk.

Reaction sequence 5 (genes listed for only part of it):
1) AMP => IMP. Reaction R00181. No gene is listed for this step.
2) IMP => Inosine. IMP + H2O <=> Inosine + Orthophosphate (R01126, EC 3.1.3.5, 3.1.3.-). Catalysed by 5'-nucleotidase: IU367_05695, IU367_09445; 5'-nucleotidase: IU367_08430; 5'/3'-nucleotidase: surE (IU367_17610); 5'-nucleotidase / UDP-sugar diphosphatase: IU367_16635; GMP/IMP 5'-nucleotidase: yrfG (IU367_02570).
3) From the substrate of step 1: AMP => Adenosine. AMP + H2O <=> Adenosine + Orthophosphate (R00183, EC 3.1.3.5). Catalysed by 5'-nucleotidase: IU367_05695, IU367_09445; 5'-nucleotidase: IU367_08430; 5'/3'-nucleotidase: surE; 5'-nucleotidase / UDP-sugar diphosphatase: IU367_16635.
4) Adenosine => Inosine. Adenosine + H2O <=> Inosine + Ammonia (R01560, EC 3.5.4.4). Catalysed by adenosine deaminase: add (IU367_00995); purine-nucleoside/S-methyl-5'-thioadenosine phosphorylase / adenosine deaminase: pgeF (IU367_20545).
5) Inosine <=> Hypoxanthine. Inosine + Orthophosphate <=> Hypoxanthine + alpha-D-Ribose 1-phosphate (R01863, EC 2.4.2.1). Catalysed by purine-nucleoside phosphorylase: deoD (IU367_03090), deoD (IU367_06440); purine-nucleoside/S-methyl-5'-thioadenosine phosphorylase / adenosine deaminase: pgeF; purine/pyrimidine-nucleoside phosphorylase: IU367_11580.
6) Hypoxanthine => Xanthine. Hypoxanthine + NAD+ + H2O <=> Xanthine + NADH + H+ (R01768, EC 1.17.1.4). Catalysed by xanthine dehydrogenase molybdenum-binding subunit: xdhA (IU367_11390); xanthine dehydrogenase FAD-binding subunit: xdhB (IU367_11385); xanthine dehydrogenase iron-sulfur-binding subunit: xdhC (IU367_11380).
7) Xanthine => Urate. Xanthine + NAD+ + H2O <=> Urate + NADH + H+ (R02103, EC 1.17.1.4). Catalysed by xanthine dehydrogenase molybdenum-binding subunit: xdhA; xanthine dehydrogenase FAD-binding subunit: xdhB; xanthine dehydrogenase iron-sulfur-binding subunit: xdhC.

Reaction sequence 6:
1) IMP => N6-(1,2-Dicarboxyethyl)-AMP. GTP + IMP + L-Aspartate <=> GDP + Orthophosphate + N6-(1,2-Dicarboxyethyl)-AMP (R01135, EC 6.3.4.4). Catalysed by adenylosuccinate synthase: IU367_05910.
2) N6-(1,2-Dicarboxyethyl)-AMP => AMP. N6-(1,2-Dicarboxyethyl)-AMP <=> Fumarate + AMP (R01083, EC 4.3.2.2). Catalysed by adenylosuccinate lyase: purB (IU367_14850).
3) AMP <=> ADP. ATP + AMP <=> 2 ADP (R00127, EC 2.7.4.3). Catalysed by adenylate kinase: adk (IU367_12525).
4) ADP <=> ATP. ATP + NDP <=> ADP + Nucleoside triphosphate (R00331, EC 2.7.4.6). Catalysed by nucleoside-diphosphate kinase: ndk.

Reaction sequence 7:
1) GMP => Guanosine. GMP + H2O <=> Guanosine + Orthophosphate (R01227, EC 3.1.3.5, 3.1.3.-). Catalysed by 5'-nucleotidase: IU367_05695, IU367_09445; 5'-nucleotidase: IU367_08430; 5'/3'-nucleotidase: surE; 5'-nucleotidase / UDP-sugar diphosphatase: IU367_16635; GMP/IMP 5'-nucleotidase: yrfG.
2) Guanosine <=> Guanine. Guanosine + Orthophosphate <=> Guanine + alpha-D-Ribose 1-phosphate (R02147, EC 2.4.2.1). Catalysed by purine-nucleoside phosphorylase: deoD; purine-nucleoside/S-methyl-5'-thioadenosine phosphorylase / adenosine deaminase: pgeF; purine/pyrimidine-nucleoside phosphorylase: IU367_11580.
3) Guanine => Xanthine. Guanine + H2O <=> Xanthine + Ammonia (R01676, EC 3.5.4.3). Catalysed by guanine deaminase: guaD (IU367_11405), IU367_13825.
4) Xanthine => Urate. Reaction R02103 (xdhA, xdhB, xdhC), as in step 7 of reaction sequence 5.

Further reactions:
  AMP => Adenine. AMP + H2O <=> Adenine + D-Ribose 5-phosphate (R00182, EC 3.2.2.4). Catalysed by pyrimidine/purine-5'-nucleotide nucleosidase: IU367_16200.
  Adenine <=> AMP. AMP + Diphosphate <=> Adenine + 5-Phospho-alpha-D-ribose 1-diphosphate (R00190, EC 2.4.2.7). Catalysed by adenine phosphoribosyltransferase: apt (IU367_11235).
  Adenine => Hypoxanthine. Adenine + H2O <=> Hypoxanthine + Ammonia (R01244, EC 3.5.4.2). Catalysed by adenine deaminase: IU367_08435.
  Hypoxanthine => IMP. IMP + Diphosphate <=> Hypoxanthine + 5-Phospho-alpha-D-ribose 1-diphosphate (R01132, EC 2.4.2.8). Catalysed by hypoxanthine phosphoribosyltransferase: hpt (IU367_03735).
  GMP => IMP. IMP + Ammonia + NADP+ <=> GMP + NADPH + H+ (R01134, EC 1.7.1.7). Catalysed by GMP reductase: IU367_05345.
  dGTP => Deoxyguanosine. dGTP + H2O <=> Deoxyguanosine + Triphosphate (R01856, EC 3.1.5.1). Catalysed by dGTPase: dgt (IU367_17140).
  dGMP => Deoxyguanosine. dGMP + H2O <=> Deoxyguanosine + Orthophosphate (R01968, EC 3.1.3.5, 3.1.3.89). Catalysed by 5'-nucleotidase: IU367_05695, IU367_09445; 5'-nucleotidase: IU367_08430; 5'/3'-nucleotidase: surE; 5'-deoxynucleotidase: yfbR (IU367_12230); 5'-nucleotidase / UDP-sugar diphosphatase: IU367_16635.
  Deoxyguanosine <=> Guanine. Deoxyguanosine + Orthophosphate <=> Guanine + 2-Deoxy-D-ribose 1-phosphate (R01969, EC 2.4.2.1). Catalysed by purine-nucleoside phosphorylase: deoD.
  Guanine => GMP. GMP + Diphosphate <=> Guanine + 5-Phospho-alpha-D-ribose 1-diphosphate (R01229, EC 2.4.2.22, 2.4.2.8). Catalysed by hypoxanthine phosphoribosyltransferase: hpt; xanthine phosphoribosyltransferase: gpt (IU367_04260).
  dGMP <=> dGDP. ATP + dGMP <=> ADP + dGDP (R02090, EC 2.7.4.8). Catalysed by guanylate kinase: gmk.
  CMP => Cytosine. CMP + H2O <=> Cytosine + D-Ribose 5-phosphate (R00510, EC 3.2.2.10). Catalysed by pyrimidine/purine-5'-nucleotide nucleosidase: IU367_16200.
  Cytosine => Uracil. Cytosine + H2O <=> Uracil + Ammonia (R00974, EC 3.5.4.1). Catalysed by cytosine/creatinine deaminase: IU367_21595.
  Uracil => UMP. UMP + Diphosphate <=> Uracil + 5-Phospho-alpha-D-ribose 1-diphosphate (R00966, EC 2.4.2.9). Catalysed by uracil phosphoribosyltransferase: upp (IU367_07420).
  UMP => Uridine. UMP + H2O <=> Uridine + Orthophosphate (R00963, EC 3.1.3.5, 3.1.3.-). Catalysed by 5'-nucleotidase: IU367_05695, IU367_09445; 5'-nucleotidase: IU367_08430; 5'/3'-nucleotidase: surE; pyrimidine 5'-nucleotidase: yjjG (IU367_10075); 5'-nucleotidase / UDP-sugar diphosphatase: IU367_16635.
  Uridine => UMP. ATP + Uridine <=> ADP + UMP (R00964, EC 2.7.1.48). Catalysed by uridine kinase: udk (IU367_11120).
  UMP => Uracil. UMP + H2O <=> Uracil + D-Ribose 5-phosphate (R12955, EC 3.2.2.10). Catalysed by pyrimidine/purine-5'-nucleotide nucleosidase: IU367_16200.
  Uridine => UMP. GTP + Uridine <=> GDP + UMP (R00968, EC 2.7.1.48). Catalysed by uridine kinase: udk.
  Uridine => Uracil. Uridine + H2O <=> Uracil + D-Ribose (R01080, EC 3.2.2.3, 3.2.2.8). Catalysed by pyrimidine-specific ribonucleoside hydrolase: rihA (IU367_14650).
  Uridine <=> Uracil. Uridine + Orthophosphate <=> Uracil + alpha-D-Ribose 1-phosphate (R01876, EC 2.4.2.2, 2.4.2.3). Catalysed by uridine phosphorylase: IU367_05640, udp (IU367_14660); purine/pyrimidine-nucleoside phosphorylase: IU367_11580.
  CMP => Cytidine. CMP + H2O <=> Cytidine + Orthophosphate (R00511, EC 3.1.3.5, 3.1.3.-). Catalysed by 5'-nucleotidase: IU367_05695, IU367_09445; 5'-nucleotidase: IU367_08430; 5'/3'-nucleotidase: surE; pyrimidine 5'-nucleotidase: yjjG; 5'-nucleotidase / UDP-sugar diphosphatase: IU367_16635.
  Cytidine => CMP. ATP + Cytidine <=> ADP + CMP (R00513, EC 2.7.1.48). Catalysed by uridine kinase: udk.
  CMP <=> CDP. ATP + CMP <=> ADP + CDP (R00512, EC 2.7.4.25). Catalysed by CMP/dCMP kinase: cmk (IU367_12860).
  Cytidine => CMP. GTP + Cytidine <=> GDP + CMP (R00517, EC 2.7.1.48). Catalysed by uridine kinase: udk.
  Cytidine => Uridine. Cytidine + H2O <=> Uridine + Ammonia (R01878, EC 3.5.4.5). Catalysed by cytidine deaminase: cdd (IU367_09315).
  Cytidine => Cytosine. Cytidine + H2O <=> Cytosine + D-Ribose (R02137, EC 3.2.2.8). Catalysed by pyrimidine-specific ribonucleoside hydrolase: rihA.
  Cytidine <=> Cytosine. Cytidine + Orthophosphate <=> Cytosine + alpha-D-Ribose 1-phosphate (R02296, EC 2.4.2.2). Catalysed by purine/pyrimidine-nucleoside phosphorylase: IU367_11580.
  dUMP => dUDP. ATP + dUMP <=> ADP + dUDP (R02098, EC 2.7.4.9). Catalysed by dTMP kinase: IU367_11010.
  dUMP => Deoxyuridine. dUMP + H2O <=> Deoxyuridine + Orthophosphate (R02102, EC 3.1.3.5, 3.1.3.89, 3.1.3.-). Catalysed by 5'-nucleotidase: IU367_05695, IU367_09445; 5'-nucleotidase: IU367_08430; 5'/3'-nucleotidase: surE; 5'-deoxynucleotidase: yfbR; pyrimidine 5'-nucleotidase: yjjG; 5'-nucleotidase / UDP-sugar diphosphatase: IU367_16635.
  Deoxyuridine => dUMP. ATP + Deoxyuridine <=> ADP + dUMP (R02099, EC 2.7.1.21). Catalysed by thymidine kinase: IU367_12790.
  dCMP => Deoxycytidine. dCMP + H2O <=> Deoxycytidine + Orthophosphate (R01664, EC 3.1.3.5, 3.1.3.89, 3.1.3.-). Catalysed by 5'-nucleotidase: IU367_05695, IU367_09445; 5'-nucleotidase: IU367_08430; 5'/3'-nucleotidase: surE; 5'-deoxynucleotidase: yfbR; pyrimidine 5'-nucleotidase: yjjG; 5'-nucleotidase / UDP-sugar diphosphatase: IU367_16635.
  dCMP <=> dCDP. ATP + dCMP <=> ADP + dCDP (R01665, EC 2.7.4.25). Catalysed by CMP/dCMP kinase: cmk.
  Deoxycytidine => Deoxyuridine. Deoxycytidine + H2O <=> Deoxyuridine + Ammonia (R02485, EC 3.5.4.5). Catalysed by cytidine deaminase: cdd.
  dCTP => dUTP. dCTP + H2O <=> dUTP + Ammonia (R02325, EC 3.5.4.13). Catalysed by dCTP deaminase: dcd (IU367_11115).
  dTMP => Thymidine. dTMP + H2O <=> Thymidine + Orthophosphate (R01569, EC 3.1.3.5, 3.1.3.89, 3.1.3.-). Catalysed by 5'-nucleotidase: IU367_05695, IU367_09445; 5'-nucleotidase: IU367_08430; 5'/3'-nucleotidase: surE; 5'-deoxynucleotidase: yfbR; pyrimidine 5'-nucleotidase: yjjG; 5'-nucleotidase / UDP-sugar diphosphatase: IU367_16635.
  Thymidine => dTMP. ATP + Thymidine <=> ADP + dTMP (R01567, EC 2.7.1.21). Catalysed by thymidine kinase: IU367_12790.
  dTMP => Thymine. dTMP + H2O <=> Thymine + 2-Deoxy-D-ribose 1-phosphate (R12956, EC 3.2.2.10). Catalysed by pyrimidine/purine-5'-nucleotide nucleosidase: IU367_16200.
  Thymidine <=> Thymine. Thymidine + Orthophosphate <=> Thymine + 2-Deoxy-D-ribose 1-phosphate (R01570, EC 2.4.2.2, 2.4.2.4). Catalysed by thymidine phosphorylase: deoA (IU367_03080); purine/pyrimidine-nucleoside phosphorylase: IU367_11580.
  dTTP => dTMP. dTTP + H2O <=> dTMP + Diphosphate (R11323, EC 3.6.1.9, 3.6.1.-). Catalysed by nucleoside triphosphate diphosphatase: mazG (IU367_17645); nucleoside triphosphate pyrophosphatase: maf (IU367_01675).
  Inosine <=> IMP. ATP + Inosine <=> ADP + IMP (R01131, EC 2.7.1.73). Catalysed by inosine kinase: IU367_12510.
  Adenosine <=> Adenine. Adenosine + Orthophosphate <=> Adenine + alpha-D-Ribose 1-phosphate (R01561, EC 2.4.2.1). Catalysed by purine-nucleoside phosphorylase: deoD; purine-nucleoside/S-methyl-5'-thioadenosine phosphorylase / adenosine deaminase: pgeF; purine/pyrimidine-nucleoside phosphorylase: IU367_11580.
  Xanthine => Xanthosine 5'-phosphate. Xanthosine 5'-phosphate + Diphosphate <=> Xanthine + 5-Phospho-alpha-D-ribose 1-diphosphate (R02142, EC 2.4.2.22, 2.4.2.8). Catalysed by hypoxanthine phosphoribosyltransferase: hpt; xanthine phosphoribosyltransferase: gpt.
  Xanthosine 5'-phosphate => Xanthosine. Xanthosine 5'-phosphate + H2O <=> Xanthosine + Orthophosphate (R02719, EC 3.1.3.5). Catalysed by 5'-nucleotidase: IU367_05695, IU367_09445; 5'-nucleotidase: IU367_08430; 5'/3'-nucleotidase: surE; 5'-nucleotidase / UDP-sugar diphosphatase: IU367_16635.
  Xanthosine <=> Xanthine. Xanthosine + Orthophosphate <=> Xanthine + alpha-D-Ribose 1-phosphate (R02297, EC 2.4.2.1). Catalysed by purine-nucleoside phosphorylase: deoD; purine/pyrimidine-nucleoside phosphorylase: IU367_11580.
  ATP => AMP. ATP + H2O <=> AMP + Diphosphate (R00087, EC 3.6.1.9). Catalysed by nucleoside triphosphate diphosphatase: mazG.
  ATP => dATP. ATP + Formate <=> dATP + CO2 + H2O (R11634, EC 1.1.98.6). Catalysed by ribonucleoside-triphosphate reductase (formate): nrdD (IU367_15820).
  GTP => GMP. GTP + H2O <=> GMP + Diphosphate (R00426, EC 3.6.1.9). Catalysed by nucleoside triphosphate diphosphatase: mazG.
  GTP => dGTP. GTP + Formate <=> dGTP + CO2 + H2O (R11633, EC 1.1.98.6). Catalysed by ribonucleoside-triphosphate reductase (formate): nrdD.
  UTP => UMP. UTP + H2O <=> UMP + Diphosphate (R00662, EC 3.6.1.9, 3.6.1.-). Catalysed by nucleoside triphosphate diphosphatase: mazG; nucleoside triphosphate pyrophosphatase: maf; UTP pyrophosphatase: IU367_09435.
  UTP => dUTP. UTP + Formate <=> dUTP + CO2 + H2O (R11635, EC 1.1.98.6). Catalysed by ribonucleoside-triphosphate reductase (formate): nrdD.
  CTP => CMP. CTP + H2O <=> CMP + Diphosphate (R00515, EC 3.6.1.9, 3.6.1.-). Catalysed by nucleoside triphosphate diphosphatase: mazG; nucleoside triphosphate pyrophosphatase: maf.
  CTP => dCTP. CTP + Formate <=> dCTP + CO2 + H2O (R11636, EC 1.1.98.6). Catalysed by ribonucleoside-triphosphate reductase (formate): nrdD.
  Guanosine <=> GMP. ATP + Guanosine <=> ADP + GMP (R01228, EC 2.7.1.73). Catalysed by inosine kinase: IU367_12510.
  XTP => Xanthosine 5'-phosphate. XTP + H2O <=> Xanthosine 5'-phosphate + Diphosphate (R02720, EC 3.6.1.66). Catalysed by XTP/dITP diphosphohydrolase: IU367_17515.
  dIDP <=> dITP. ATP + dIDP <=> ADP + dITP (R03530, EC 2.7.4.6). Catalysed by nucleoside-diphosphate kinase: ndk.
  dITP => 2'-Deoxyinosine 5'-phosphate. dITP + H2O <=> 2'-Deoxyinosine 5'-phosphate + Diphosphate (R03531, EC 3.6.1.66). Catalysed by XTP/dITP diphosphohydrolase: IU367_17515.
  2'-Deoxyinosine 5'-phosphate => Deoxyinosine. 2'-Deoxyinosine 5'-phosphate + H2O <=> Deoxyinosine + Orthophosphate (R12958, EC 3.1.3.5, 3.1.3.89). Catalysed by 5'-nucleotidase: IU367_05695, IU367_09445; 5'-nucleotidase: IU367_08430; 5'/3'-nucleotidase: surE; 5'-deoxynucleotidase: yfbR; 5'-nucleotidase / UDP-sugar diphosphatase: IU367_16635.
  Deoxyinosine <=> Hypoxanthine. Deoxyinosine + Orthophosphate <=> Hypoxanthine + 2-Deoxy-D-ribose 1-phosphate (R02748, EC 2.4.2.1). Catalysed by purine-nucleoside phosphorylase: deoD.
  IDP <=> ITP. ATP + IDP <=> ADP + ITP (R00722, EC 2.7.4.6). Catalysed by nucleoside-diphosphate kinase: ndk.
  dAMP <=> dADP. ATP + dAMP <=> ADP + dADP (R01547, EC 2.7.4.3). Catalysed by adenylate kinase: adk.
  dAMP => Deoxyadenosine. dAMP + H2O <=> Deoxyadenosine + Orthophosphate (R02088, EC 3.1.3.5, 3.1.3.89). Catalysed by 5'-nucleotidase: IU367_05695, IU367_09445; 5'-nucleotidase: IU367_08430; 5'/3'-nucleotidase: surE; 5'-deoxynucleotidase: yfbR; 5'-nucleotidase / UDP-sugar diphosphatase: IU367_16635.
  Deoxyadenosine => Deoxyinosine. Deoxyadenosine + H2O <=> Deoxyinosine + Ammonia (R02556, EC 3.5.4.4). Catalysed by adenosine deaminase: add.
  Deoxyadenosine <=> Adenine. Deoxyadenosine + Orthophosphate <=> Adenine + 2-Deoxy-D-ribose 1-phosphate (R02557, EC 2.4.2.1). Catalysed by purine-nucleoside phosphorylase: deoD.

This pathway is Nucleotide metabolism - Aeromonas bestiarum.
KEGG pathway abes01232
Class: Pathway map

Modules complete in this genome:
  Adenine ribonucleotide biosynthesis, IMP => ADP,ATP (M00049)
  Guanine ribonucleotide biosynthesis, IMP => GDP,GTP (M00050)
  Pyrimidine ribonucleotide biosynthesis, UMP => UDP/UTP,CDP/CTP (M00052)
  Deoxyribonucleotide biosynthesis, ADP/GDP/CDP/UDP => dATP/dGTP/dCTP/dUTP (M00053)
  Pyrimidine deoxyribonucleotide biosynthesis, UDP => dTTP (M00938)
  Guanine ribonucleotide degradation, GMP => Urate (M00959)
  Adenine ribonucleotide degradation, AMP => Urate (M00958)
